One subsystem of NP_bin_6_pep (JianfengLiu1/Biohydrogen_GEMs_iMeta), a genome-scale metabolic model of an organism or community that the file does not name: 23 reactions and 18 genes.
The model file names no subsystems; reactions are grouped by the subsystem or pathway that their identifiers have in BiGG, VMH, KEGG or MetaCyc, so a group may be only a fragment of its pathway.

reaction | equation | compartment | EC | gene rule | PMID
Adenylosuccinate synthase | L-Aspartate + GTP + IMP => N6-(1,2-Dicarboxyethyl)-AMP + GDP + 2 H+ + Phosphate | cytosol | 6.3.4.4 | NP_bin_6_GM001137 | -
Adenylsuccinate lyase | N6-(1,2-Dicarboxyethyl)-AMP <=> AMP + Fumarate | cytosol | 4.3.2.2 | NP_bin_6_GM000752 | -
Adenylosuccinate lyase | (S)-2-[5-Amino-1-(5-phospho-D-ribosyl)imidazole-4-carboxamido]succinate <=> 5-Amino-1-(5-Phospho-D-ribosyl)imidazole-4-carboxamide + Fumarate | cytosol | 4.3.2.2 | NP_bin_6_GM000752 | -
Phosphoribosylaminoimidazolecarboxamide formyltransferase | 10-Formyltetrahydrofolate + 5-Amino-1-(5-Phospho-D-ribosyl)imidazole-4-carboxamide <=> 5-Formamido-1-(5-phospho-D-ribosyl)imidazole-4-carboxamide + 5,6,7,8-Tetrahydrofolate | cytosol | 2.1.2.3 | NP_bin_6_GM001214 | -
IMP cyclohydrolase | H2O + IMP <=> 5-Formamido-1-(5-phospho-D-ribosyl)imidazole-4-carboxamide | cytosol | 2.1.2.3, 3.5.4.10 | - | -
Phosphoribosylglycinamide formyltransferase | 10-Formyltetrahydrofolate + N1-(5-Phospho-D-ribosyl)glycinamide <=> N2-Formyl-N1-(5-phospho-D-ribosyl)glycinamide + H+ + 5,6,7,8-Tetrahydrofolate | cytosol | 2.1.2.2 | NP_bin_6_GM001216 | -
Phosphoribosylformylglycinamidine synthase | ATP + N2-Formyl-N1-(5-phospho-D-ribosyl)glycinamide + L-Glutamine + H2O => ADP + 2-(Formamido)-N1-(5-phospho-D-ribosyl)acetamidine + L-Glutamate + 2 H+ + Phosphate | cytosol | 6.3.5.3 | NP_bin_6_GM000459 | -
Phosphoribosylaminoimidazole synthase | ATP + 2-(Formamido)-N1-(5-phospho-D-ribosyl)acetamidine => ADP + 5-amino-1-(5-phospho-D-ribosyl)imidazole + H+ + Phosphate | cytosol | 6.3.3.1 | NP_bin_6_GM001217 | -
Aspartate carbamoyltransferase | L-Aspartate + Carbamoyl phosphate => N-Carbamoyl-L-aspartate + H+ + Phosphate | cytosol | 2.1.3.2 | NP_bin_6_GM001364 or NP_bin_6_GM001486 | -
Dihydroorotase | (S)-Dihydroorotate + H2O <=> N-Carbamoyl-L-aspartate + H+ | cytosol | 3.5.2.3 | - | -
Dihydoorotic acid dehydrogenase (quinone8) | (S)-Dihydroorotate + Ubiquinone-8 => Orotate + Ubiquinol-8 | cytosol | - | NP_bin_6_GM001473 | -
Orotate phosphoribosyltransferase | Orotidine 5'-phosphate + Diphosphate <=> Orotate + 5-Phospho-alpha-D-ribose 1-diphosphate | cytosol | 2.4.2.10 | NP_bin_6_GM001132 | -
Glutamine phosphoribosyldiphosphate amidotransferase | L-Glutamine + H2O + 5-Phospho-alpha-D-ribose 1-diphosphate => L-Glutamate + Diphosphate + 5-Phospho-beta-D-ribosylamine | cytosol | 2.4.2.14 | NP_bin_6_GM001218 | -
Phosphoribosylglycinamide synthase | ATP + Glycine + 5-Phospho-beta-D-ribosylamine <=> ADP + N1-(5-Phospho-D-ribosyl)glycinamide + H+ + Phosphate | cytosol | 6.3.4.13 | NP_bin_6_GM001213 | -
GAR transformylase-T | ATP + Formate + N1-(5-Phospho-D-ribosyl)glycinamide => ADP + N2-Formyl-N1-(5-phospho-D-ribosyl)glycinamide + H+ + Phosphate | cytosol | 2.1.2.- | NP_bin_6_GM001216 | -
Dihydroorotic acid (menaquinone-8) | (S)-Dihydroorotate + Menaquinone 8 => Menaquinol 8 + Orotate | cytosol | - | NP_bin_6_GM001473 | -
Dihydoorotic acid dehydrogenase  irreversible | (S)-Dihydroorotate + O2 => Hydrogen peroxide + Orotate | cytosol | 1.3.99.11 | NP_bin_6_GM001473 and NP_bin_6_GM001474 | -
IMP dehydrogenase | H2O + IMP + NAD+ => H+ + NADH + Xanthosine 5'-phosphate | cytosol | 1.1.1.205 | NP_bin_6_GM000201 | -
GMP synthase | ATP + Ammonium + Xanthosine 5'-phosphate => AMP + GMP + 2 H+ + Diphosphate | cytosol | 6.3.5.2 | NP_bin_6_GM001138 | -
Guanylate kinase  GMPdATP | DATP + GMP <=> DADP + GDP | cytosol | 2.7.4.8 | NP_bin_6_GM000090 | -
GMP synthase | ATP + L-Glutamine + H2O + Xanthosine 5'-phosphate => AMP + L-Glutamate + GMP + 2 H+ + Diphosphate | cytosol | 6.3.5.2 | NP_bin_6_GM001138 | -
Orotidine-5'-phosphate decarboxylase | H+ + Orotidine 5'-phosphate => CO2 + UMP | cytosol | 4.1.1.23 | NP_bin_6_GM001475 | -
Phosphoribosylaminoimidazolesuccinocarboxamide synthase | 5-amino-1-(5-phospho-D-ribosyl)imidazole-4-carboxylate + L-Aspartate + ATP => (S)-2-[5-Amino-1-(5-phospho-D-ribosyl)imidazole-4-carboxamido]succinate + ADP + H+ + Phosphate | cytosol | 6.3.2.6 | NP_bin_6_GM001219 | -

Genes: NP_bin_6_GM000752, NP_bin_6_GM001137, NP_bin_6_GM001214, NP_bin_6_GM001364, NP_bin_6_GM001486, NP_bin_6_GM001473, NP_bin_6_GM001474, NP_bin_6_GM001216, NP_bin_6_GM000090, NP_bin_6_GM001218, NP_bin_6_GM001138, NP_bin_6_GM000201, NP_bin_6_GM001475, NP_bin_6_GM001132, NP_bin_6_GM001213, NP_bin_6_GM001217, NP_bin_6_GM001219, NP_bin_6_GM000459

Subsystem: Purine and Pyrimidine Biosynthesis